One subsystem of 203.100 (emmamglass/PATHGENN), a genome-scale metabolic model of Campylobacter rectus: 5 reactions and 5 genes.
The model file names no subsystems; reactions are grouped by the subsystem or pathway that their identifiers have in BiGG, VMH, KEGG or MetaCyc, so a group may be only a fragment of its pathway.
Gene identifiers with a prefix, such as crx:CRECT_1218, appear to be sequence matches in KEGG and can belong to other species.

- NADP + Isocitrate => NADPH + CO2 + 2-Oxoglutarate in the cytosol. Isocitrate Dehydrogenase (Nadp+) (EC 1.1.1.42), encoded by crx:CRECT_1218.
- R-S-Cysteinylglycine + H2O <=> R-S-Alanine + Glycine in the cytosol. Cytosol Aminopeptidase (EC 3.4.11.1, 3.4.11.2, 3.4.11.23), encoded by crx:CRECT_0933 or mro:MROS_2228 or crx:CRECT_1554.
- Cys-Gly + H2O <=> Glycine + L-Cysteine in the cytosol. L-cysteinylglycine dipeptidase (EC 3.4.11.1, 3.4.11.2, 3.4.11.23), encoded by crx:CRECT_0933 or mro:MROS_2228 or crx:CRECT_1554.
- Spermidine + ATP + GSH => Glutathionylspermidine + ADP + Phosphate + H+ in the cytosol. gamma-L-Glutamyl-L-cysteinyl-glycine:spermidine ligase (ADP-forming) (EC 6.3.1.8, 6.3.1.9), encoded by zal:AZF00_15680.
- H2O + Glutathionylspermidine <=> GSH + Spermidine in the cytosol. gamma-L-Glutamyl-L-cysteinyl-glycine:spermidine amidase (EC 3.5.1.-, 3.5.1.78), encoded by zal:AZF00_15680.

Genes: crx:CRECT_1218, crx:CRECT_0933, mro:MROS_2228, crx:CRECT_1554, zal:AZF00_15680

Subsystem: Glutathione metabolism